Biosynthesis of unsaturated fatty acids - Cronobacter sakazakii Sp291
KEGG pathway csz01040
Organism: Cronobacter sakazakii Sp291 (Prokaryotes > Bacteria > Enterobacteria > Cronobacter)
Derived from the reference map by orthology, which does not show that the pathway is active here.
Class: Metabolism > Lipid metabolism

Reactions
- Palmitoyl-CoA => Hexadecanoic acid. Palmitoyl-CoA + H2O <=> CoA + Hexadecanoic acid (R01274, EC 3.1.2.2, 3.1.2.20, 3.1.2.-). Catalysed by acyl-CoA thioesterase I: CSSP291_13175; acyl-CoA thioesterase II: CSSP291_13515; acyl-CoA thioesterase: CSSP291_07490.
